KBase model GCF_000276685.1: Cofactor and Prosthetic Group Biosynthesis
Organism: Taylorella equigenitalis ATCC 35865
5 reactions and 4 genes.
The model file names no subsystems; reactions are grouped by the subsystem or pathway that their identifiers have in BiGG, VMH, KEGG or MetaCyc, so a group may be only a fragment of its pathway.

1. Biotin synthase (rxn08180_c0), EC 2.8.1.6
   S-Adenosyl-L-methionine + S + Dethiobiotin -> L-Methionine + H+ + BIOT + 5'-Deoxyadenosine  (cytosol)
   Genes: KUI_RS01535

2. 2C-methyl-D-erythritol 2,4 cyclodiphosphate dehydratase (rxn05293_c0)
   NADH + H+ + 2-C-methyl-D-erythritol2-4-cyclodiphosphate -> H2O + NAD + 1-Hydroxy-2-methyl-2-butenyl 4-diphosphate  (cytosol)
   Genes: KUI_RS04580

3. thiazole phosphate synthesis (rxn09310_c0)
   ATP + L-Tyrosine + L-Cysteine + 1-deoxy-D-xylulose5-phosphate -> H2O + CO2 + PPi + AMP + L-Alanine + 2 H+ + 4-Methyl-5--2-phosphoethyl-thiazole + 4-Hydroxy-benzylalcohol  (cytosol)
   Genes: KUI_RS00745 and KUI_RS06375

4. S-adenosylmethione:2-demethylmenaquinone methyltransferase (rxn10094_c0)
   S-Adenosyl-L-methionine + 2-Demethylmenaquinone 8 -> S-Adenosyl-homocysteine + H+ + Menaquinone 8  (cytosol)

5. 4-amino-2-methyl-5-phosphomethylpyrimidine synthetase (rxn08131_c0)
   H2O + NAD + AIR -> NADH + 2 Formate + 4 H+ + 4-Amino-5-phosphomethyl-2-methylpyrimidine  (cytosol)

Genes: KUI_RS01535, KUI_RS04580, KUI_RS00745, KUI_RS06375